Organism: Mus musculus
Category: Metabolite Pathway / Metabolic

Summary:
A triglyceride (TG, triacylglycerol, TAG, or triacylglyceride) is an ester derived from glycerol and three fatty acids. Triglycerides are the main constituents of body fat in humans and other animals, as well as vegetable fat. They are also present in the blood to enable the bidirectional transference of adipose fat and blood glucose from the liver, and are a major component of human skin oils. (Wikipedia) De novo biosynthesis of triglycerides is also known as the phosphatidic acid pathway, and it is mainly associated with the liver and adipose tissue. All membrane-localized enzymes are coloured dark green in the image. First, dihydroxyacetone phosphate (or glycerone phosphate) from glycolysis is used by the cytosolic enzyme glycerol-3-phosphate dehydrogenase [NAD(+)] to synthesize sn-glycerol 3-phosphate. Second, the mitochondrial outer membrane enzyme glycerol-3-phosphate acyltransferase esterifies an acyl-group to the sn-1 position of sn-glycerol 3-phosphate to form 1-acyl-sn-glycerol 3-phosphate (lysophosphatidic acid or LPA). The next three steps are localized to the endoplasmic reticulum membrane. The enzyme 1-acyl-sn-glycerol-3-phosphate acyltransferase converts LPA into phosphatidic acid (1,2-diacyl-sn-glycerol 3-phosphate) by esterifying an acyl-group to the sn-2 position of the glycerol backbone. Next, magnesium-dependent phosphatidate phosphatase catalyzes the conversion of phosphatidic acid into diacylglycerol. Last, the enzyme diacylglycerol O-acyltransferase synthesizes triacylglycerol from diacylglycerol and a fatty acyl-CoA.

Proteins:
Glycerol-3-phosphate dehydrogenase [NAD(+)], cytoplasmic (Gpd1, P13707)

Metabolites:
Anteisopentadecanoyl-CoA; Coenzyme A; DG(i-20:0/a-15:0/0:0); Dihydroxyacetone phosphate; Glycerol 3-phosphate; Heptadecanoyl-CoA; Hydrogen Ion; Isoeicosanoyl-CoA; LysoPA(i-20:0/0:0); NAD; NADH; PA(i-20:0/a-15:0); Phosphate; TG(i-20:0/a-15:0/17:0); Water

Reactions among these elements:
1. Dihydroxyacetone phosphate + NADH => Glycerol 3-phosphate + NAD; catalyst: Glycerol-3-phosphate dehydrogenase [NAD(+)], cytoplasmic (Gpd1)
2. Isoeicosanoyl-CoA + Glycerol 3-phosphate => Coenzyme A + LysoPA(i-20:0/0:0); catalyst: Glycerol-3-phosphate acyltransferase (Gpam)
3. LysoPA(i-20:0/0:0) + Anteisopentadecanoyl-CoA => Coenzyme A + PA(i-20:0/a-15:0); catalyst: 1-Acyl-sn-glycerol-3-phosphate acyltransferase (Agpat2)
4. PA(i-20:0/a-15:0) + Water => DG(i-20:0/a-15:0/0:0) + Phosphate; catalyst: Phosphatidate phosphatase (Lpin1)
5. DG(i-20:0/a-15:0/0:0) + Heptadecanoyl-CoA => TG(i-20:0/a-15:0/17:0) + Coenzyme A; catalyst: Diacylglycerol O-acyltransferase

References:
PMID 3027100, PMID 3755721, PMID 3015943, PMID 1721057, PMID 16682971, PMID 16141072, PMID 9299423, PMID 14656967, PMID 15367102, PMID 11792863, PMID 11138012, PMID 9789033

Pathway: De Novo Triacylglycerol Biosynthesis TG(i-20:0/a-15:0/17:0) (SMP0147735)